A KEGG organism pathway
Organism: Acinetobacter sp. ESL0695
Projected from a reference pathway through KEGG orthologs, so not all of it need apply to this organism.
Only part of this genome's gene assignments is listed here.

[Reactions]
  L-Tyrosine <=> 3-(4-Hydroxyphenyl)pyruvate. L-Tyrosine + 2-Oxoglutarate <=> 3-(4-Hydroxyphenyl)pyruvate + L-Glutamate (R00734, EC 2.6.1.9). Catalysed by histidinol-phosphate aminotransferase: hisC (OZX61_02565).

The pathway described above: Tyrosine metabolism - Acinetobacter sp. ESL0695
KEGG pathway aces00350
Class: Metabolism > Amino acid metabolism
